Cardiolipin Biosynthesis CL(16:0/16:1(9Z)/18:0/20:0) (SMP0011697, PW012555)

Organism: Saccharomyces cerevisiae
Category: Metabolite Pathway / Metabolic

Summary:
The biosynthesis of cardiolipin (CL) begins in the endoplasmic reticulum. Glycerone phosphate interacts with an NADPH resulting in the release of NADP and glycerol 3-phosphate. Glycerol 3-phosphate reacts with glycerol-3-phosphate O-acyltransferase resulting in the release of 1-acyl-sn-glycerol 3-phosphate (lysophosphatidic acid or LysoPA). The resulting compound reacts with an acyl-CoA via lysophosphatidate acyltransferase, resulting in the release of a phosphatidic acid (PA or 1,2-diacyl-sn-glycerol 3-phosphate). Phosphatidic acid is transported to the mitochondrial outer membrane. Once in, it gets transported into the mitochondrial inner membrane. The phosphatidic acid reacts with cytidine triphosphate through a phosphatidate cytidyltransferase resulting in the release of a CDP-diacylglycerol (CDP-DG). The resulting compound reacts with a glycerol 3-phosphate through a CDP-diacylglycerol-glycerol-3-phosphate 3-phosphatidyltransferase resulting in the release of cytidine monophosphate and phosphatidylglycerophosphate (PGP). PGP reacts with phosphatidylglycerophosphatase GEP4 resulting in the release of phosphatidylglycerol (PG). PG reacts with a CDP-DG through a cardiolipin synthase resulting in the release of CL and cytidine monophosphate. Cardiolipin remodelling begins with the removal of an acyl chain to form 1-monolysocardiolipin (1-MLCL) via the lipase Cld1p. This is followed by the enzyme Taz1p transferring an acyl chain from a phospholipid (e.g. phosphatidylcholine) to reform cardiolipin.

Steps:
1. Hydrogen Ion + Glycerone phosphate + NADPH => NADP + Glycerol 3-phosphate
2. (2E)-Hexadecenoyl-CoA + Glycerol 3-phosphate => Coenzyme A + 1-palmitoylglycerol 3-phosphate; enzyme: Glycerol-3-phosphate O-acyltransferase (GPT2, SCT1)
3. Palmityl-CoA + 1-palmitoylglycerol 3-phosphate => Coenzyme A + PA(16:0/16:1(9Z)); enzyme: oleoyl-CoA: lysophosphatidate acyltransferase (LOA1, ALE1, TGL4, SLC1, TGL5)
4. Transport: PA(16:0/16:1(9Z)) [Mitochondrial Outer Membrane] => PA(16:0/16:1(9Z)) [Inner Membrane]; transporter: Ups1/Mdm35p heterodimer (UPS1, MDM35)
5. Transport: PA(16:0/16:1(9Z)) [Endoplasmic Reticulum] => PA(16:0/16:1(9Z)) [Mitochondrial Outer Membrane]; transporter: ERMES COMPLEX (MMM1, MDM12, MDM10, MDM34)
6. PA(16:0/16:1(9Z)) + Cytidine triphosphate + Hydrogen Ion => CDP-DG(16:0/16:1(9Z)) + Pyrophosphate; enzyme: Phosphatidate cytidylyltransferase (CDS1, TAM41); EC 2.7.7.41
7. CDP-DG(16:0/16:1(9Z)) + Glycerol 3-phosphate => PGP(16:0/16:1(9Z)) + Cytidine monophosphate + Hydrogen Ion; enzyme: CDP-diacylglycerol--glycerol-3-phosphate 3-phosphatidyltransferase (PGS1); EC 2.7.8.5
8. PGP(16:0/16:1(9Z)) + Water => PG(16:0/16:1(9Z)) + Phosphate; enzyme: Phosphatidylglycerophosphatase GEP4, mitochondrial (GEP4); EC 3.1.3.27
9. PG(16:0/16:1(9Z)) + CDP-DG(18:0/20:0) => Cytidine monophosphate + Hydrogen Ion + CL(16:0/16:1(9Z)/18:0/20:0); enzyme: Cardiolipin synthase (CMP-forming) (CRD1); EC 2.7.8.41
10. CL(16:0/16:1(9Z)/18:0/20:0) => CL(16:0/16:1(9Z)/18:0/20:0) (the change is not specified)
11. CL(16:0/16:1(9Z)/18:0/20:0) => 1-MLCL(0:0/16:0/16:0/16:0); enzyme: lipase Cldp1 (CENPK1137D_3078)
12. 1-MLCL(0:0/16:0/16:0/16:0) => 2-MLCL(16:0/16:0/16:0/0:0)
13. 2-MLCL(16:0/16:0/16:0/0:0) => 2-MLCL(16:0/16:0/16:0/0:0) (the change is not specified)
14. 2-MLCL(16:0/16:0/16:0/0:0) => CL(16:0/16:1(9Z)/18:0/20:0); enzyme: transacylase Taz1p (CENPK1137D_1833)

Proteins:
Glycerol-3-phosphate O-acyltransferase 2 (GPT2, P36148); Glycerol-3-phosphate O-acyltransferase 1 (SCT1, P32784); acyl-CoA:lyso-phospholipid acyltransferase (ALE1, Q08548); Probable 1-acyl-sn-glycerol-3-phosphate acyltransferase (SLC1, P33333); Lipase 4 (TGL4, P36165); Lysophosphatidic acid:oleoyl-CoA acyltransferase 1 (LOA1, Q06508); Lipase 5 (TGL5, Q12043); CDP-diacylglycerol--glycerol-3-phosphate 3-phosphatidyltransferase (PGS1, P25578); Phosphatidate cytidylyltransferase, mitochondrial (TAM41, P53230); Phosphatidylglycerophosphatase GEP4, mitochondrial (GEP4, P38812); Protein UPS1, mitochondrial (UPS1, Q05776); Mitochondrial distribution and morphology protein 34 (MDM34, P53083); Phosphatidate cytidylyltransferase (CDS1, P38221); Mitochondrial distribution and morphology protein 35 (MDM35, O60200); Maintenance of mitochondrial morphology protein 1 (MMM1, P41800); Mitochondrial distribution and morphology protein 10 (MDM10, P18409); Mitochondrial distribution and morphology protein 12 (MDM12, Q92328); Cardiolipin synthase (CMP-forming) (CRD1, Q07560); lipase Cldp1 (CENPK1137D_3078, N1P9W4); transacylase Taz1p (CENPK1137D_1833, N1NWI7)

Metabolites:
(2E)-Hexadecenoyl-CoA; 1-MLCL(0:0/16:0/16:0/16:0); 1-palmitoylglycerol 3-phosphate; 2-MLCL(16:0/16:0/16:0/0:0); CDP-DG(16:0/16:1(9Z)); CDP-DG(18:0/20:0); CL(16:0/16:1(9Z)/18:0/20:0); Coenzyme A; Cytidine monophosphate; Cytidine triphosphate; Glycerol 3-phosphate; Glycerone phosphate; Hydrogen Ion; NADP; NADPH; PA(16:0/16:1(9Z)); PG(16:0/16:1(9Z)); PGP(16:0/16:1(9Z)); Palmityl-CoA; Phosphate; Pyrophosphate; Water

References:
PMID 24184646, PMID 8196651, PMID 7961476, PMID 15210723, PMID 7476212, PMID 8789261, PMID 9169874, PMID 11544256, PMID 8196765, PMID 24374639, PMID 7608137, PMID 1332308, PMID 8972579